A KEGG organism pathway
Organism: Amycolatopsis mediterranei RB (Prokaryotes > Bacteria > Actinomycetota > Amycolatopsis)
The steps and any description are KEGG's general ones. This genome's genes are matched to them by orthology.

Interactions and regulation (reference wiring, genes placed by orthology)
- iscS activates sseA.
- B737_1995 [moaD]/B737_7595 [moaD]/B737_8389 [moaD] binds moeZ.
- iscS activates moeZ.

Genes
- iscS (B737_1649): cysteine desulfurase [K04487; EC 2.8.1.7]
- sseA (B737_2391): rhodanese-like protein [K01011; EC 2.8.1.1, 2.8.1.2]
- sseA (B737_8877): rhodanese-like protein [K01011; EC 2.8.1.1, 2.8.1.2]
- trmU (B737_1650): tRNA (5-methylaminomethyl-2-thiouridylate)-methyltransferase [K00566; EC 2.8.1.13]
- moaA (B737_8388): molybdenum cofactor biosynthesis protein A [K03639; EC 4.1.99.22]
- B737_1995: ThiS/MoaD family protein [K03636]
- B737_7595: ThiS/MoaD family protein [K03636]
- B737_8389: ThiS/MoaD family protein [K03636]
- moeZ (B737_1113): molybdopterin biosynthesis-like protein MoeZ [K21147; EC 2.7.7.80, 2.7.7.-, 2.8.1.11, 2.8.1.-]
- moaC (B737_8393): molybdenum cofactor biosynthesis protein C [K03637; EC 4.6.1.17]
- thiS (B737_8447): thiamine biosynthesis protein ThiS [K03154]
- cysK (B737_7594): cysteine synthase [K21148; EC 2.5.1.113]
- B737_7596: Mov34/MPN/PAD-1 family protein [K21140; EC 3.13.1.6]

The pathway described above: Sulfur relay system - Amycolatopsis mediterranei RB
KEGG pathway amz04122
Class: Genetic Information Processing > Folding, sorting and degradation
